AGORA2 Streptococcus agalactiae GB00954, a genome-scale metabolic model of Streptococcus agalactiae GB00954: subsystems with one or two reactions

- 2-Hydroxymuconate ⇌ 4-Oxalocrotonate in the cytosol. 4-oxalocrotonate tautomerase (EC 5.3.2.6), encoded by SAG0368_RS0104955.
- 2-Carboxy-2,5-dihydro-5-oxofuran-2-acetate + H+ → 5-Oxo-4,5-dihydrofuran-2-acetate + CO2 in the cytosol. 4-carboxymuconolactone decarboxylase (EC 4.1.1.44), encoded by SAG0368_RS0105940 or WP_000660667.1.
Subsystem: Benzoate degradation

- ATP + Dimethylallyl diphosphate + H+ ⇌ Isopentenyladenosine-5-triphosphate + Diphosphate in the cytosol. 2-Isopentenyl-diphosphate:ATP delta2-isopentenyltransferase, encoded by folP [WP_000690157.1] or SAG0368_RS0104780.
- ADP + Dimethylallyl diphosphate + H+ ⇌ Isopnetenyladenosine-5-diphosphate + Diphosphate in the cytosol. 2-Isopentenyl-diphosphate:ADP delta2-isopentenyltransferase, encoded by folP [WP_000690157.1] or SAG0368_RS0104780.
Subsystem: Zeatin biosynthesis

- (Hydroxymethylphenyl)succinyl-CoA + NAD+ ⇌ Benzoylsuccinyl-CoA + H+ + NADH in the cytosol. (3S)-3-Hydroxyacyl-CoA:NAD+ oxidoreductase, encoded by SAG0368_RS0108580.
- 4-Methylmuconolactone ⇌ 3-Methylmuconolactone in the cytosol. 4-Carboxymethyl-4-methylbut-2-en-1,4-olide methylmutase, encoded by WP_001900893.1.
Subsystem: Toluene degradation

- 3-hydroxypropanoyl-CoA(4-) ⇌ H2O + acryloyl-CoA(4-) in the cytosol. 3-Hydroxypropionyl-CoA hydro-lyase, encoded by WP_000667365.1.
Subsystem: Carbon fixation pathways in prokaryotes

- 4-nitrophenyl phosphate(2-) + H2O → H+ + phosphate + 4-Hydroxynitrobenzene, p-Nitrophenol in the cytosol. 4-Nitrophenyl phosphate phosphohydrolase (EC 3.1.3.1, 3.1.3.2, 3.1.3.41), encoded by QOR44_RS06790 [WP_000721261.1].
- Benzaldehyde cyanohydrin ⇌ Benzaldehyde + hydrogen cyanide in the cytosol. Mandelonitrile benzaldehyde-lyase, encoded by WP_001089770.1.
Subsystem: Aminobenzoate degradation

- Apigenin 7-O-beta-D-glucoside + UDP-apiose ⇌ Apigenin 7-O-[beta-D-apiosyl-(1->2)-beta-D-glucoside] + H+ + UDP in the cytosol. UDP-apiose:apigenin 7-O-beta-D-glucoside 2-O-beta-D-apiofuranosyltransferase, encoded by SAG0368_RS0107910.
- Digalacturonate + H2O ⇌ 2 D-Galacturonate in the cytosol. Digalacturonate hydrolase, encoded by SAG0368_RS0109255.
Subsystem: Plant polysaccharide degradation

- CMP-N-acetyl-beta-neuraminate(2-) + alpha-N-acetylneuraminosyl-(2->3)-beta-D-galactosyl-(1->4)-beta-D-glucosylceramide(1-) ⇌ CMP + GD3 + H+ in the cytosol. CMP-N-acetylneuraminate:alpha-N-acetylneuraminyl-2,3-beta-D-galactoside alpha-2,8-N-acetylneuraminyltransferase, encoded by SAG0368_RS0105595.
- alpha-N-Acetylneuraminyl-2,3-beta-D-galactosyl-R + CMP-N-acetyl-beta-neuraminate(2-) ⇌ alpha-N-Acetylneuraminyl-2,8-alpha-N-acetylneuraminyl-2,3-beta-D- galactosyl-R + CMP + H+ in the cytosol. CMP-N-acetylneuraminate:alpha-N-acetylneuraminyl-2,3-beta-D-galactoside alpha-2,8-N-acetylneuraminyltransferase, encoded by SAG0368_RS0105595.
Subsystem: N-glycan degradation

- Holocarboxylase (biotin covalent bound to Lys residue of apoC) + ATP + Bicarbonate → ADP + Carboxybiotin-carboxyl-carrier protein + H+ + phosphate in the cytosol. biotin-carboxyl-carrier-protein:carbon-dioxide ligase (ADP-forming), encoded by (SAG0368_RS0100100 and SAG0368_RS0110285 and SAG0368_RS0110275 and unknown gene) or WP_001084001.1.
- S-Adenosyl-L-methionine + Dethiobiotin + Sulfur → Biotin + 5-Deoxyadenosine + H+ + L-methionine in the cytosol. Biotin synthase (EC 2.8.1.6), encoded by 1154959.3.1112.peg.
Subsystem: Biotin metabolism

- Biuret + H2O ⇌ Allophanate + Ammonium in the cytosol. biuret amidohydrolase, encoded by WP_000594934.1 or SAG0368_RS0109395 or def [WP_001272875.1] or SAG0368_RS0101530.
- Biuret + H2O + H+ ⇌ CO2 + Ammonium + Urea in the cytosol. Biuret amidohydrolase, encoded by WP_000594934.1 or SAG0368_RS0109395 or SAG0368_RS0101530 or def [WP_001272875.1].
Subsystem: Atrazine degradation

- (3S)-Citryl-CoA ⇌ Acetyl-CoA + H+ + Oxaloacetate in the cytosol. (3S)-citryl-CoA oxaloacetate-lyase (acetyl-CoA-forming), encoded by WP_000134314.1 or SAG0368_RS0103780.
- 2-Oxobutanoate + CO2 ⇌ H+ + Methyloxaloacetate in the cytosol. methyloxaloacetate carboxy-lyase (2-oxobutanoate-forming), encoded by WP_000348826.1 or SAG0368_RS0101420.
Subsystem: C5-branched dibasic acid metabolism

- 25(S)-trihydroxycoprostanoyl-CoA + NAD+ ⇌ 3a,7a-Dihydroxy-5b-24-oxocholestanoyl-CoA + H+ + NADH in the cytosol. 3alpha,7alpha,24-trihydroxy-5beta-cholestanoyl-CoA oxidoreductase (NAD), encoded by SAG0368_RS0108580.
Subsystem: Steroid metabolism

- L-Glutamyl-tRNA(Glu) + H+ + NADPH → L-Glutamate 1-semialdehyde + NADP+ + tRNA (Glu) in the cytosol. glutamyl-tRNA reductase (EC 1.2.1.70), no gene assigned.
- ATP + L-glutamate + tRNA (Glu) → AMP + L-Glutamyl-tRNA(Glu) + Diphosphate in the cytosol. Glutamyl-tRNA synthetase (EC 6.1.1.17), encoded by SAG0368_RS0110805.
Subsystem: tRNA Charging

- H2O + sphingomyelin betaine → choline phosphate(1-) + N-acylsphingosine + H+ in the cytosol. Sphingomyelin Phosphodiesterase (EC 3.1.4.12), encoded by WP_000033915.1 or SAG0368_RS0100815.
Subsystem: Sphingolipid metabolism

- H2O + Isochorismate → 2,3-Dihydro-2,3-dihydroxybenzoate + Pyruvate in the cytosol. isochorismatase (EC 3.3.2.1), encoded by SAG0368_RS0108515 or WP_000158743.1 or WP_000128167.1.
Subsystem: Biosynthesis of siderophore group nonribosomal peptides

- CTP + 3-Deoxy-D-manno-2-octulosonate → CMP-3-deoxy-D-manno-octulosonate + Diphosphate in the cytosol. 3-deoxy-manno-octulosonate cytidylyltransferase (EC 2.7.7.38), encoded by WP_000664685.1 or SAG0368_RS0109300.
- dTDP-4-dehydro-6-deoxy-L-mannose(2-) + H+ + NADPH ⇌ dTDP-L-rhamnose + NADP+ in the cytosol. dTDP-4-dehydrorhamnose reductase, reversible (EC 1.1.1.133), encoded by SAG0368_RS0106360 or SAG0368_RS0106360.
Subsystem: Lipopolysaccharide biosynthesis

- Protein serine ⇌ [Protein]-D-serine in the cytosol. [Protein]-L-serine epimerase, encoded by SAG0368_RS0104560 or racE [WP_000378351.1].
- ATP + Protein histidine → ADP + H+ + Protein N-pros-phosphohistidine in the cytosol. ATP:protein-L-histidine N(pi)-phosphotransferase, encoded by WP_000047534.1 or SAG0368_RS0100960.
Subsystem: Histone phosphorylation

- cis-2-Methyl-5-isopropylhexa-2,5-dienal + H2O + NAD+ ⇌ cis-2-Methyl-5-isopropylhexa-2,5-dienoic acid + 2 H+ + NADH in the cytosol. cis-2-Methyl-5-isopropylhexa-2,5-dienal dehydrogenase, encoded by WP_000542443.1 or SAG0368_RS0107615.
- H2O + NAD+ + trans-2-Methyl-5-isopropylhexa-2,5-dienal ⇌ 2 H+ + NADH + trans-2-Methyl-5-isopropylhexa-2,5-dienoic acid in the cytosol. trans-2-Methyl-5-isopropylhexa-2,5-dienal dehydrogenase, encoded by SAG0368_RS0107615 or WP_000542443.1.
Subsystem: Limonene and pinene degradation

- H2O + N-Methyl-2-oxoglutaramate ⇌ 2-Oxoglutarate + methylammonium in the cytosol. N-Methyl-2-oxoglutaramate methylamidohydrolase, encoded by WP_000231320.1 or WP_000392201.1 or WP_000824615.1.
Subsystem: Primary amine metabolism

- ITP(3-) + Oxaloacetate → CO2 + IDP(3-) + Phosphoenolpyruvate in the cytosol. ITP oxaloacetate carboxy lyase adding ITP phosphoenolpyruvate forming, irreversible, encoded by WP_000595814.1 or SAG0368_RS0103295.
Subsystem: Citric acid cycle

- H+ + Oxaloacetate → CO2 + Pyruvate in the cytosol. Oxaloacetate Decarboxylase (EC 1.1.1.38, 1.1.1.40, 4.1.1.-, 4.1.1.3), encoded by SAG0368_RS0101420 or WP_000348826.1.
- ATP + D-glycerate → 3-Phospho-D-glycerate + ADP + H+ in the cytosol. ATP:(R)-Glycerate 3-Phosphotransferase Ec:2.7.1.31, encoded by SAG0368_RS0107720 or SAG0368_RS0100390 or SAG0368_RS0102840 or WP_000869900.1.
Subsystem: Unassigned

- (Z)-Phenylacetaldehyde oxime ⇌ Benzyl cyanide + H2O in the cytosol. (Z)-phenylacetaldehyde-oxime hydro-lyase, encoded by WP_000625941.1 or SAG0368_RS0108640.
Subsystem: Cyanoamino acid metabolism

- H2O + Diphosphate → H+ + 2 phosphate in the cytosol. Inorganic Diphosphatase (EC 3.6.1.1), encoded by SAG0368_RS0106495 or QOR44_RS06870 [WP_000036019.1].
Subsystem: Oxidative phosphorylation

- ATP + Lipoate ⇌ lipoyl-AMP(1-) + Diphosphate in the cytosol. RE1944 (EC 2.3.1.65), encoded by SAG0368_RS0103255 or SAG0368_RS0108330.
Subsystem: Lipoate metabolism

- H2O + Se-Adenosylselenohomocysteine → Adenosine + Selenohomocysteine in the cytosol. Se-Adenosylselenohomocysteine Hydrolase (EC 3.3.1.1), encoded by WP_000158743.1 or SAG0368_RS0108515 or WP_000128167.1.
- ATP + H+ + selenate → Adenylylselenate + Diphosphate in the cytosol. Selenate Adenylyltransferase (EC 2.7.7.4), encoded by WP_000802361.1.
Subsystem: Selenoamino acid metabolism

- 2 H+ + 2 superoxide → Hydrogen peroxide + O2 in the cytosol. Superoxide Dismutase (EC 1.15.1.1), encoded by SAG0368_RS0100415.
- Hydrogen peroxide + Reduced thioredoxin → 2 H2O + Oxidized thioredoxin in the cytosol. hydrogen peroxide reductase (thioredoxin) (EC 1.11.1.7), encoded by SAG0368_RS0108810.
Subsystem: ROS detoxification

- H2O + Hypotaurine + NAD+ ⇌ H+ + NADH + Taurine in the cytosol. Hypotaurine:NAD+ Oxidoreductase, encoded by WP_000043887.1.
- L-arginine + Taurine ⇌ Ornithine + Taurocyamine in the cytosol. L-arginine:taurine amidinotransferase, encoded by SAG0368_RS0107385 or fsa [WP_000873297.1] or SAG0368_RS0109515.
Subsystem: Taurine and hypotaurine metabolism

- ATP + Dephospho-CoA + H+ ⇌ Adenine + 2-(5-triphosphoribosyl)-3-dephospho-CoA in the cytosol. triphosphoribosyl-dephospho-CoA synthase, encoded by upp [WP_000514490.1] or SAG0368_RS0106660 or SAG0368_RS0104630 or QOR44_RS02145 [WP_000156042.1].
- H2O + Peptide-L-methionine + Oxidized thioredoxin ⇌ Peptide-L-methionine (R)-S-oxide + Reduced thioredoxin in the cytosol. Peptide-methionine thioredoxin-disulfide S-oxidoreductase, encoded by SAG0368_RS0101785.
Subsystem: Others

- N-[(R)-pantothenoyl]-L-cysteinate + ATP ⇌ N-((R)-4-Phosphopantothenoyl)-L-cysteine + ADP + H+ in the cytosol. ATP:Pantothenate 4-Phosphotransferase (EC 2.7.1.33), encoded by SAG0368_RS0105410.
Subsystem: CoA catabolism

- NAD+ + 5beta-cholestane-3alpha,7alpha,26-triol ⇌ H+ + NADH + 3alpha,7alpha-dihydroxy-5beta-cholestan-26-al in the cytosol. Alcohol Dehydrogenase Bile Acid Biosynthesis, encoded by SAG0368_RS0109045 or QOR44_RS07990 [WP_001200719.1] or SAG0368_RS0109050.
Subsystem: Bile acid synthesis